One subsystem of Path2Models BMID000000142411, a genome-scale metabolic model of Listeria monocytogenes serotype 1/2a (strain 10403S): 3 reactions and 3 genes.
The model assigns no subsystems; reactions are grouped by the KEGG pathway of their KEGG reaction, so a group may be only a fragment of its pathway. Arrows are two-way because the pipeline did not curate directions.

- H(+) + H2O + 2-phenylacetamide ⇌ H(+) + NH4(+) + phenylacetate in the intracellular. 2-phenylacetamide amidohydrolase (EC 3.5.1.4), encoded by LMRG_02147 or LMRG_02272.
- H2O + acrylamide ⇌ acrylate + NH4(+) in the intracellular. R05551 (EC 3.5.1.4, 3.5.1.49), encoded by LMRG_02147 or LMRG_02272.
- (S)-lactate + acetyl-CoA(4-) ⇌ lactoyl-CoA(4-) + acetate in the intracellular. R05508 (EC 2.8.3.1), encoded by LMRG_01660.

Subsystem: Styrene degradation